P3_G6 (Mvgnu/glyclact): Murein Recycling
Organism: an organism or community that the file does not name
26 reactions and 16 genes.
The model file names no subsystems; reactions are grouped by the subsystem or pathway that their identifiers have in BiGG, VMH, KEGG or MetaCyc, so a group may be only a fragment of its pathway.

- D-Alanyl-D-alanine + H2O → 2 D-Alanine in the cytosol. D-alanine-D-alanine dipeptidase (EC 3.4.13.22), encoded by ACHFPADA_00053.
- L-alanine-L-glutamate + H2O → L-Alanine + L-Glutamate in the cytosol. L-alanyl-gamma-L-glutamate peptidase (EC 3.4.13.18), encoded by ACHFPADA_01398.
- H2O + Two disacharide linked murein units, pentapeptide crosslinked tetrapeptide (A2pm->D-ala) (middle of chain) → Two linked disacharide pentapeptide and tetrapeptide murein units (uncrosslinked, middle of chain) in the periplasm. Murein D,D-endopeptidase (murein5px4p) (periplasm), encoded by ACHFPADA_00890 or ACHFPADA_02062 or ACHFPADA_03636.
- H2O + Three disacharide linked murein units (tetrapeptide crosslinked tetrapeptide (A2pm->D-ala) & tetrapeptide corsslinked tetrapeptide (A2pm->D-ala)) (middle of chain) → Three disacharide linked murein units (tetrapeptide crosslinked tetrapeptide (A2pm->D-ala), one uncrosslinked tetrapaptide) (middle of chain) in the periplasm. Murein D,D-endopeptidase (murein4px4px4p) (periplasm), encoded by ACHFPADA_00890 or ACHFPADA_02062 or ACHFPADA_03636.
- Three disacharide linked murein units (tetrapeptide crosslinked tetrapeptide (A2pm->D-ala), one uncrosslinked tetrapaptide) (middle of chain) → N-Acetyl-D-glucosamine(anhydrous)N-Acetylmuramyl-tetrapeptide + Two disacharide linked murein units, tetrapeptide corsslinked tetrapeptide (A2pm->D-ala) (middle of chain) in the periplasm. Murein lytic transglycosylase (murein4px4p4p) (periplasm), encoded by ACHFPADA_01491.
- N-Acetyl-D-glucosamine(anhydrous)N-Acetylmuramyl-tetrapeptide + H2O → L-alanine-D-glutamate-meso-2,6-diaminoheptanedioate-D-alanine + N-Acetyl-D-glucosamine(anhydrous)N-Acetylmuramic acid in the periplasm. N-Acetyl-D-glucosamine(anhydrous)N-Acetylmuramyl-tetrapeptide amidase (periplasm), no gene assigned.
- L-alanine-D-glutamate-meso-2,6-diaminoheptanedioate-D-alanine + H2O → L-alanine-D-glutamate-meso-2,6-diaminoheptanedioate + D-Alanine in the periplasm. Tetrapeptide L,D-carboxypeptidase (periplasm), no gene assigned.
- L-alanine-D-glutamate-meso-2,6-diaminoheptanedioate [periplasm] + ATP [cytosol] + H2O [cytosol] → L-alanine-D-glutamate-meso-2,6-diaminoheptanedioate [cytosol] + ADP [cytosol] + H+ [cytosol] + Phosphate [cytosol]. Tripeptide (LalaDgluMdap) transport via ABC system (periplasm), encoded by ACHFPADA_00848 or ACHFPADA_03708 or (ACHFPADA_01840 and ACHFPADA_01841 and ACHFPADA_03709) or (ACHFPADA_01840 and ACHFPADA_01841 and ACHFPADA_03358 and ACHFPADA_03709).
- L-alanine-D-glutamate-meso-2,6-diaminoheptanedioate + ATP + UDP-N-acetylmuramate → ADP + H+ + Phosphate + UDP-N-acetylmuramoyl-L-alanyl-D-gamma-glutamyl-meso-2,6-diaminopimelate in the cytosol. UDP-N-acetylmuramate:L-alanyl-gamma-D-glutamyl-meso-diaminopimelate ligase, no gene assigned.
- L-alanine-D-glutamate-meso-2,6-diaminoheptanedioate-D-alanine [periplasm] + ATP [cytosol] + H2O [cytosol] → L-alanine-D-glutamate-meso-2,6-diaminoheptanedioate-D-alanine [cytosol] + ADP [cytosol] + H+ [cytosol] + Phosphate [cytosol]. Tetrapeptide (LalaDgluMdapDala) transport via ABC system (periplasm), encoded by ACHFPADA_00848 or ACHFPADA_03708 or (ACHFPADA_01840 and ACHFPADA_01841 and ACHFPADA_03709) or (ACHFPADA_01840 and ACHFPADA_01841 and ACHFPADA_03358 and ACHFPADA_03709).
- L-alanine-D-glutamate-meso-2,6-diaminoheptanedioate-D-alanine + H2O → L-alanine-D-glutamate-meso-2,6-diaminoheptanedioate + D-Alanine in the cytosol. Tetrapeptide L,D-carboxypeptidase, no gene assigned.
- N-Acetyl-D-glucosamine(anhydrous)N-Acetylmuramyl-tetrapeptide [periplasm] + H+ [periplasm] → N-Acetyl-D-glucosamine(anhydrous)N-Acetylmuramyl-tetrapeptide [cytosol] + H+ [cytosol]. GlcNAc-anhMurNAc tetrapeptide transport in via proton symport (periplasm), no gene assigned.
- N-Acetyl-D-glucosamine(anhydrous)N-Acetylmuramyl-tetrapeptide + H2O → N-Acetyl-D-glucosamine + 1,6-anhydrous-N-Acetylmuramyl-tetrapeptide in the cytosol. N-Acetyl-D-glucosamine(anhydrous)N-Acetylmuramyl-tetrapeptide beta -1,4-N-acetylglucosaminidase, encoded by ACHFPADA_02327.
- N-Acetyl-D-glucosamine + ATP → N-Acetyl-D-glucosamine 6-phosphate + ADP + H+ in the cytosol. N-acetylglucosamine kinase (EC 2.7.1.59), encoded by ACHFPADA_00253 or ACHFPADA_02007.
- 1,6-anhydrous-N-Acetylmuramyl-tetrapeptide + H2O → L-alanine-D-glutamate-meso-2,6-diaminoheptanedioate-D-alanine + 1,6-anhydrous-N-Acetylmuramate in the cytosol. Anhydrous-N-Acetylmuramyl-tetrapeptide amidase, no gene assigned.
- 1,6-anhydrous-N-Acetylmuramate + ATP + H2O → N-acetylmuramate 6-phosphate + ADP + H+ in the cytosol. 1,6-anhydrous-N-Acetylmuramate kinase, encoded by ACHFPADA_00004.
- H2O + Two disacharide linked murein units, tetrapeptide corsslinked tetrapeptide (A2pm->D-ala) (middle of chain) → Two linked disacharide tetrapeptide murein units (uncrosslinked, middle of chain) in the periplasm. Murein D,D-endopeptidase (murein4px4p) (periplasm), encoded by ACHFPADA_00890 or ACHFPADA_02062 or ACHFPADA_03636.
- Two linked disacharide tetrapeptide murein units (uncrosslinked, middle of chain) → 2 N-Acetyl-D-glucosamine(anhydrous)N-Acetylmuramyl-tetrapeptide in the periplasm. Murein lytic transglycosylase (murein4p4p) (periplasm), encoded by ACHFPADA_01491.
- H2O + Two disacharide linked murein units, pentapeptide corsslinked tripeptide (A2pm->A2pm) (middle of chain) → Two linked disacharide pentapeptide and tripeptide murein units (uncrosslinked, middle of chain) in the periplasm. Murein L,D-endopeptidase (murein5px3p) (periplasm), encoded by ACHFPADA_02062.
- Two linked disacharide tetrapeptide and tripeptide murein units (uncrosslinked, middle of chain) → N-Acetyl-D-glucosamine(anhydrous)N-Acetylmuramyl-tripeptide + N-Acetyl-D-glucosamine(anhydrous)N-Acetylmuramyl-tetrapeptide in the periplasm. Murein lytic transglycosylase (murein4p3p) (periplasm), encoded by ACHFPADA_01491.
- N-Acetyl-D-glucosamine(anhydrous)N-Acetylmuramyl-tripeptide [periplasm] + H+ [periplasm] → N-Acetyl-D-glucosamine(anhydrous)N-Acetylmuramyl-tripeptide [cytosol] + H+ [cytosol]. GlcNAc-anhMurNAc tripeptide transport in via proton symport (periplasm), no gene assigned.
- N-Acetyl-D-glucosamine(anhydrous)N-Acetylmuramyl-tripeptide + H2O → L-alanine-D-glutamate-meso-2,6-diaminoheptanedioate + N-Acetyl-D-glucosamine(anhydrous)N-Acetylmuramic acid in the cytosol. N-Acetyl-D-glucosamine(anhydrous)N-Acetylmuramyl-tripeptide amidase, no gene assigned.
- N-Acetyl-D-glucosamine(anhydrous)N-Acetylmuramic acid + H2O → N-Acetyl-D-glucosamine + 1,6-anhydrous-N-Acetylmuramate in the cytosol. N-Acetyl-D-glucosamine(anhydrous)N-Acetylmuramyl beta -1,4-N-acetylglucosaminidase, encoded by ACHFPADA_02327.
- N-Acetyl-D-glucosamine(anhydrous)N-Acetylmuramyl-tripeptide + H2O → N-Acetyl-D-glucosamine + 1,6-anhydrous-N-Acetylmuramyl-tripeptide in the cytosol. N-Acetyl-D-glucosamine(anhydrous)N-Acetylmuramyl-tripeptide beta -1,4-N-acetylglucosaminidase, encoded by ACHFPADA_02327.
- 1,6-anhydrous-N-Acetylmuramyl-tripeptide + H2O → L-alanine-D-glutamate-meso-2,6-diaminoheptanedioate + 1,6-anhydrous-N-Acetylmuramate in the cytosol. Anhydrous-N-Acetylmuramyl-tripeptide amidase, no gene assigned.
- Two linked disacharide tripeptide murein units (uncrosslinked, middle of chain) → 2 N-Acetyl-D-glucosamine(anhydrous)N-Acetylmuramyl-tripeptide in the periplasm. Murein lytic transglycosylase (murein3p3p) (periplasm), encoded by ACHFPADA_01491.

Genes: ACHFPADA_00848, ACHFPADA_03708, ACHFPADA_01840, ACHFPADA_01841, ACHFPADA_03709, ACHFPADA_03358, ACHFPADA_00253, ACHFPADA_02007, ACHFPADA_02327, ACHFPADA_00053, ACHFPADA_00004, ACHFPADA_01398, ACHFPADA_00890, ACHFPADA_02062, ACHFPADA_03636, ACHFPADA_01491